Pathway: Carbon metabolism - Kryptolebias marmoratus (mangrove rivulus)
KEGG pathway kmr01200
Organism: Kryptolebias marmoratus (mangrove rivulus) (Eukaryotes > Animals > Fishes > other Teleostei)
The steps and any description are KEGG's general ones. This genome's genes are matched to them by orthology.
Class: Pathway map

Carbon metabolism is the most basic aspect of life. This map presents an overall view of central carbon metabolism, where the number of carbons is shown for each compound denoted by a circle, excluding a cofactor (CoA, CoM, THF, or THMPT) that is replaced by an asterisk. The map contains carbon utilization pathways of glycolysis (map00010), pentose phosphate pathway (map00030), and citrate cycle (map00020), and six known carbon fixation pathways (map00710 and map00720) as well as some pathways of methane metabolism (map00680). The six carbon fixation pathways are: (1) reductive pentose phosphate cycle (Calvin cycle) in plants and cyanobacteria that perform oxygenic photosynthesis, (2) reductive citrate cycle in photosynthetic green sulfur bacteria and some chemolithoautotrophs, (3) 3-hydroxypropionate bi-cycle in photosynthetic green nonsulfur bacteria, two variants of 4-hydroxybutyrate pathways in Crenarchaeota called (4) hydroxypropionate-hydroxybutyrate cycle and (5) dicarboxylate-hydroxybutyrate cycle, and (6) reductive acetyl-CoA pathway in methanogenic bacteria.

[Pentose phosphate pathway (Pentose phosphate cycle) (module M00004, complete in this genome)]
Step 1: beta-D-Glucose 6-phosphate => D-Glucono-1,5-lactone 6-phosphate. beta-D-Glucose 6-phosphate + NADP+ <=> D-Glucono-1,5-lactone 6-phosphate + NADPH + H+ (R02736, EC 1.1.1.363, 1.1.1.49). Catalysed by glucose-6-phosphate 1-dehydrogenase: 108232157, 108244581; hexose-6-phosphate dehydrogenase: h6pd (108231149). Alternatively: beta-D-Glucose 6-phosphate + NAD+ <=> D-Glucono-1,5-lactone 6-phosphate + NADH + H+ (R10907, EC 1.1.1.363). Catalysed by glucose-6-phosphate 1-dehydrogenase: 108232157, 108244581.
Step 2: D-Glucono-1,5-lactone 6-phosphate => 6-Phospho-D-gluconate. D-Glucono-1,5-lactone 6-phosphate + H2O <=> 6-Phospho-D-gluconate (R02035, EC 3.1.1.31). Catalysed by 6-phosphogluconolactonase: pgls (108241308); hexose-6-phosphate dehydrogenase: h6pd.
Step 3: 6-Phospho-D-gluconate => D-Ribulose 5-phosphate. 6-Phospho-D-gluconate + NADP+ <=> D-Ribulose 5-phosphate + CO2 + NADPH + H+ (R01528, EC 1.1.1.44). Catalysed by 6-phosphogluconate dehydrogenase: pgd (108236805). Alternatively: 6-Phospho-D-gluconate + NAD+ <=> D-Ribulose 5-phosphate + CO2 + NADH + H+ (R10221, EC 1.1.1.343). Catalysed by 6-phosphogluconate dehydrogenase: pgd.
Step 4: D-Ribulose 5-phosphate <=> D-Xylulose 5-phosphate (R01529, EC 5.1.3.1). Catalysed by ribulose-phosphate 3-epimerase: rpe (108239723).
Step 5: From the product of step 3: D-Ribulose 5-phosphate <=> D-Ribose 5-phosphate. D-Ribose 5-phosphate <=> D-Ribulose 5-phosphate (R01056, EC 5.3.1.6). Catalysed by ribose 5-phosphate isomerase A: rpia (108247270).
Step 6: D-Ribose 5-phosphate + D-Xylulose 5-phosphate <=> Sedoheptulose 7-phosphate + D-Glyceraldehyde 3-phosphate. Sedoheptulose 7-phosphate + D-Glyceraldehyde 3-phosphate <=> D-Ribose 5-phosphate + D-Xylulose 5-phosphate (R01641, EC 2.2.1.1). Catalysed by transketolase: tktb (108235280), 108236838, tkta (108247399).
Step 7: Sedoheptulose 7-phosphate + D-Glyceraldehyde 3-phosphate <=> D-Erythrose 4-phosphate + D-Fructose 6-phosphate (R08575, EC 2.2.1.2). Catalysed by transaldolase: taldo1 (108234749).
Step 8: D-Erythrose 4-phosphate + D-Xylulose 5-phosphate <=> D-Fructose 6-phosphate + D-Glyceraldehyde 3-phosphate. D-Fructose 6-phosphate + D-Glyceraldehyde 3-phosphate <=> D-Erythrose 4-phosphate + D-Xylulose 5-phosphate (R01067, EC 2.2.1.1). Catalysed by transketolase: tktb, 108236838, tkta.
Step 9: D-Fructose 6-phosphate <=> alpha-D-Glucose 6-phosphate. alpha-D-Glucose 6-phosphate <=> D-Fructose 6-phosphate (R13199, EC 5.3.1.9). Catalysed by glucose-6-phosphate isomerase: gpia (108228434), gpib (108243355).
Step 10: alpha-D-Glucose 6-phosphate <=> beta-D-Glucose 6-phosphate (R02739, EC 5.3.1.9). Catalysed by glucose-6-phosphate isomerase: gpia, gpib.

[Glycolysis (Embden-Meyerhof pathway), glucose => pyruvate (module M00001, complete in this genome)]
Step 1: alpha-D-Glucose => alpha-D-Glucose 6-phosphate. ATP + alpha-D-Glucose <=> ADP + alpha-D-Glucose 6-phosphate (R01786, EC 2.7.1.1, 2.7.1.2). Catalysed by hexokinase: 108228271, 108228305, hk2 (108235004), hk1 (108237405), 108237421, 108245317; glucokinase: gck (108233647). Alternatively: alpha-D-Glucose + ADP <=> alpha-D-Glucose 6-phosphate + AMP (R09085, EC 2.7.1.147). Catalysed by ADP-dependent glucokinase: adpgk2 (108237299), adpgk (108248323).
Step 2: alpha-D-Glucose 6-phosphate <=> D-Fructose 6-phosphate. Reaction R13199 (gpia, gpib), as in step 9 of module M00004.
Step 3: D-Fructose 6-phosphate => D-Fructose 1,6-bisphosphate. ATP + D-Fructose 6-phosphate <=> ADP + D-Fructose 1,6-bisphosphate (R00756, EC 2.7.1.11). Catalysed by 6-phosphofructokinase 1: pfkmb (108235781), pfkla (108240770), 108243848, 108244612, pfkpa (108247344).
Step 4: D-Fructose 1,6-bisphosphate <=> Glycerone phosphate + D-Glyceraldehyde 3-phosphate (R01068, EC 4.1.2.13). Catalysed by fructose-bisphosphate aldolase, class I: aldocb (108237013), aldob (108242410), aldoca (108247274), aldoab (108249121).
Step 5: Glycerone phosphate <=> D-Glyceraldehyde 3-phosphate. D-Glyceraldehyde 3-phosphate <=> Glycerone phosphate (R01015, EC 5.3.1.1). Catalysed by triosephosphate isomerase (TIM): tpi1b (108235445), 108242621.
Step 6: D-Glyceraldehyde 3-phosphate <=> 3-Phospho-D-glyceroyl phosphate. D-Glyceraldehyde 3-phosphate + Orthophosphate + NAD+ <=> 3-Phospho-D-glyceroyl phosphate + NADH + H+ (R01061, EC 1.2.1.12). Catalysed by glyceraldehyde 3-phosphate dehydrogenase (phosphorylating): gapdh (108235429), 108242665.
Step 7: 3-Phospho-D-glyceroyl phosphate <=> 3-Phospho-D-glycerate. ATP + 3-Phospho-D-glycerate <=> ADP + 3-Phospho-D-glyceroyl phosphate (R01512, EC 2.7.2.3). Catalysed by phosphoglycerate kinase: pgk1 (108238097).
Step 8: 3-Phospho-D-glycerate <=> 2-Phospho-D-glycerate. 2-Phospho-D-glycerate <=> 3-Phospho-D-glycerate (R01518, EC 5.4.2.11). Catalysed by 2,3-bisphosphoglycerate-dependent phosphoglycerate mutase: pgam2 (108232557), 108242709, pgam1b (108247963).
Step 9: 2-Phospho-D-glycerate <=> Phosphoenolpyruvate. 2-Phospho-D-glycerate <=> Phosphoenolpyruvate + H2O (R00658, EC 4.2.1.11). Catalysed by enolase 1/2/3: eno1b (108231175), 108235420, eno1a (108236818), 108242675; enolase 4: eno4 (108239139).
Step 10: Phosphoenolpyruvate => Pyruvate. ATP + Pyruvate <=> ADP + Phosphoenolpyruvate (R00200, EC 2.7.1.40). Catalysed by pyruvate kinase: pkmb (108230170), pklr (108235536), pkma (108240265).

[Citrate cycle (TCA cycle, Krebs cycle) (module M00009, complete in this genome)]
Step 1: Acetyl-CoA + Oxaloacetate <=> Citrate. Citrate + CoA <=> Acetyl-CoA + H2O + Oxaloacetate (R00351, EC 2.3.3.1). Catalysed by citrate synthase: cs (108237670).
Step 2: Citrate => Isocitrate. Citrate <=> cis-Aconitate + H2O (R01325, EC 4.2.1.3). Catalysed by aconitate hydratase: 108229387, aco2 (108235841), 108236233, aco1 (108244278). Then: Isocitrate <=> cis-Aconitate + H2O (R01900, EC 4.2.1.3). Catalysed by aconitate hydratase: 108229387, aco2, 108236233, aco1. Alternatively: Citrate <=> Isocitrate (R01324, EC 4.2.1.3). Catalysed by aconitate hydratase: 108229387, aco2, 108236233, aco1.
Step 3: Isocitrate => 2-Oxoglutarate. Isocitrate + NADP+ <=> Oxalosuccinate + NADPH + H+ (R01899, EC 1.1.1.42). Catalysed by isocitrate dehydrogenase: 108230097, 108237293, idh1 (108245150). Then: Oxalosuccinate <=> 2-Oxoglutarate + CO2 (R00268, EC 1.1.1.42). Catalysed by isocitrate dehydrogenase: 108230097, 108237293, idh1. Alternatively: Isocitrate + NADP+ <=> 2-Oxoglutarate + CO2 + NADPH + H+ (R00267, EC 1.1.1.42). Catalysed by isocitrate dehydrogenase: 108230097, 108237293, idh1. Alternatively: Isocitrate + NAD+ <=> 2-Oxoglutarate + CO2 + NADH + H+ (R00709, EC 1.1.1.41). Catalysed by isocitrate dehydrogenase (NAD+): idh3a (108229935), idh3b (108239894), idh3g (108244613), 108251262.
Step 4: 2-Oxoglutarate + Enzyme N6-(lipoyl)lysine => [Dihydrolipoyllysine-residue succinyltransferase] S-succinyldihydrolipoyllysine. 2-Oxoglutarate + Thiamin diphosphate <=> 3-Carboxy-1-hydroxypropyl-ThPP + CO2 (R00621, EC 1.2.4.2). Catalysed by 2-oxoglutarate dehydrogenase E1 component: ogdha (108241554), ogdhb (108245389). Then: 3-Carboxy-1-hydroxypropyl-ThPP + Enzyme N6-(lipoyl)lysine <=> [Dihydrolipoyllysine-residue succinyltransferase] S-succinyldihydrolipoyllysine + Thiamin diphosphate (R03316, EC 1.2.4.2). Catalysed by 2-oxoglutarate dehydrogenase E1 component: ogdha, ogdhb. Alternatively: 2-Oxoglutarate + Enzyme N6-(lipoyl)lysine <=> [Dihydrolipoyllysine-residue succinyltransferase] S-succinyldihydrolipoyllysine + CO2 (R01700, EC 1.2.4.2). Catalysed by 2-oxoglutarate dehydrogenase E1 component: ogdha, ogdhb.
Step 5: [Dihydrolipoyllysine-residue succinyltransferase] S-succinyldihydrolipoyllysine => Succinyl-CoA + Enzyme N6-(dihydrolipoyl)lysine. Succinyl-CoA + Enzyme N6-(dihydrolipoyl)lysine <=> CoA + [Dihydrolipoyllysine-residue succinyltransferase] S-succinyldihydrolipoyllysine (R02570, EC 2.3.1.61). Catalysed by 2-oxoglutarate dehydrogenase E2 component (dihydrolipoamide succinyltransferase): dlst (108236193), 108242425.
Step 6: Enzyme N6-(dihydrolipoyl)lysine => Enzyme N6-(lipoyl)lysine. Enzyme N6-(dihydrolipoyl)lysine + NAD+ <=> Enzyme N6-(lipoyl)lysine + NADH + H+ (R07618, EC 1.8.1.4). Catalysed by dihydrolipoyl dehydrogenase: dldh (108250022).
Step 7: Succinyl-CoA <=> Succinate. GTP + Succinate + CoA <=> GDP + Orthophosphate + Succinyl-CoA (R00432, EC 6.2.1.4). Catalysed by succinyl-CoA synthetase alpha subunit: suclg1 (108229910); succinyl-CoA synthetase beta subunit: suclg2 (108244071), sucla2 (108248639). Alternatively: ITP + Succinate + CoA <=> IDP + Orthophosphate + Succinyl-CoA (R00727, EC 6.2.1.4). Catalysed by succinyl-CoA synthetase alpha subunit: suclg1; succinyl-CoA synthetase beta subunit: suclg2, sucla2.
Step 8: Succinate <=> Fumarate. Quinone + Succinate <=> Hydroquinone + Fumarate (R02164, EC 1.3.5.1). Catalysed by succinate dehydrogenase (ubiquinone) flavoprotein subunit: sdha (108232300); succinate dehydrogenase (ubiquinone) iron-sulfur subunit: 108233156, sdhb (108235784); succinate dehydrogenase (ubiquinone) cytochrome b560 subunit: sdhc (108232805); succinate dehydrogenase (ubiquinone) membrane anchor subunit: sdhdb (108247694).
Step 9: Fumarate <=> (S)-Malate. (S)-Malate <=> Fumarate + H2O (R01082, EC 4.2.1.2). Catalysed by fumarate hydratase, class II: fh (108230531).
Step 10: (S)-Malate <=> Oxaloacetate. (S)-Malate + NAD+ <=> Oxaloacetate + NADH + H+ (R00342, EC 1.1.1.37). Catalysed by malate dehydrogenase: mdh1ab (108242660), 108247105; malate dehydrogenase: mdh2 (108232189).

[Glycine cleavage system (module M00621, complete in this genome)]
Step 1: Glycine + Lipoylprotein <=> [Protein]-S8-aminomethyldihydrolipoyllysine + CO2 (R03425, EC 1.4.4.2). Catalysed by glycine cleavage system P protein (glycine dehydrogenase): gldc (108233712).
Step 2: [Protein]-S8-aminomethyldihydrolipoyllysine + Tetrahydrofolate <=> Dihydrolipoylprotein + 5,10-Methylenetetrahydrofolate + Ammonia (R04125, EC 2.1.2.10). Catalysed by glycine cleavage system T protein (aminomethyltransferase): amt (108233041).
Step 3: Dihydrolipoylprotein => Lipoylprotein. Dihydrolipoylprotein + NAD+ <=> Lipoylprotein + NADH + H+ (R03815, EC 1.8.1.4). Catalysed by dihydrolipoyl dehydrogenase: dldh.
Step 4: From the substrate of step 2: Glycine + Tetrahydrofolate => Ammonia + 5,10-Methylenetetrahydrofolate. Glycine + Tetrahydrofolate + NAD+ <=> 5,10-Methylenetetrahydrofolate + Ammonia + CO2 + NADH + H+ (R01221, EC 1.4.1.27). Catalysed by glycine cleavage system P protein (glycine dehydrogenase): gldc; dihydrolipoyl dehydrogenase: dldh; glycine cleavage system T protein (aminomethyltransferase): amt; glycine cleavage system H protein: 108230145, gcshb (108250842).

[Serine biosynthesis, glycerate-3P => serine (module M00020, complete in this genome)]
Step 1: 3-Phospho-D-glycerate => 3-Phosphonooxypyruvate. 3-Phospho-D-glycerate + NAD+ <=> 3-Phosphonooxypyruvate + NADH + H+ (R01513, EC 1.1.1.95). Catalysed by D-3-phosphoglycerate dehydrogenase / 2-oxoglutarate reductase: phgdh (108240723).
Step 2: 3-Phosphonooxypyruvate => O-Phospho-L-serine. O-Phospho-L-serine + 2-Oxoglutarate <=> 3-Phosphonooxypyruvate + L-Glutamate (R04173, EC 2.6.1.52). Catalysed by phosphoserine aminotransferase: psat1 (108233654).
Step 3: O-Phospho-L-serine => L-Serine. O-Phospho-L-serine + H2O <=> L-Serine + Orthophosphate (R00582, EC 3.1.3.3). Catalysed by phosphoserine phosphatase: psph (108246047).

[Propanoyl-CoA metabolism, propanoyl-CoA => succinyl-CoA (module M00741, complete in this genome)]
Step 1: Propanoyl-CoA => (S)-Methylmalonyl-CoA. ATP + Propanoyl-CoA + HCO3- <=> ADP + Orthophosphate + (S)-Methylmalonyl-CoA (R01859, EC 6.4.1.3). Catalysed by propionyl-CoA carboxylase alpha subunit: pcca (108244290); propionyl-CoA carboxylase beta subunit: pccb (108247984).
Step 2: (S)-Methylmalonyl-CoA => (R)-Methylmalonyl-CoA. (R)-Methylmalonyl-CoA <=> (S)-Methylmalonyl-CoA (R02765, EC 5.1.99.1). Catalysed by methylmalonyl-CoA/ethylmalonyl-CoA epimerase: mcee (108228359).
Step 3: (R)-Methylmalonyl-CoA <=> Succinyl-CoA (R00833, EC 5.4.99.2). Catalysed by methylmalonyl-CoA mutase: mmut (108231862).

[Reductive pentose phosphate cycle (Calvin cycle) (module M00165, partly present)]
Step 1: CO2 + D-Ribulose 1,5-bisphosphate => 3-Phospho-D-glycerate. Reaction R00024. No gene is listed for this step.
Step 2: 3-Phospho-D-glycerate <=> 3-Phospho-D-glyceroyl phosphate. Reaction R01512 (pgk1), as in step 7 of module M00001.
Step 3: 3-Phospho-D-glyceroyl phosphate <=> D-Glyceraldehyde 3-phosphate. Reaction R01061 (gapdh, 108242665), as in step 6 of module M00001.
Step 4: D-Glyceraldehyde 3-phosphate <=> Glycerone phosphate. Reaction R01015 (tpi1b, 108242621), as in step 5 of module M00001.
Step 5: D-Glyceraldehyde 3-phosphate + Glycerone phosphate <=> D-Fructose 1,6-bisphosphate. Reaction R01068 (aldocb, aldob, aldoca, aldoab), as in step 4 of module M00001.
Step 6: D-Fructose 1,6-bisphosphate => D-Fructose 6-phosphate. D-Fructose 1,6-bisphosphate + H2O <=> D-Fructose 6-phosphate + Orthophosphate (R00762, EC 3.1.3.11). Catalysed by fructose-1,6-bisphosphatase I: fbp1b (108242589), fbp2 (108245833), fbp1a (108245889).
Step 7: D-Fructose 6-phosphate + D-Glyceraldehyde 3-phosphate <=> D-Erythrose 4-phosphate + D-Xylulose 5-phosphate. Reaction R01067 (tktb, 108236838, tkta), as in step 8 of module M00004.
Step 8: D-Erythrose 4-phosphate + Glycerone phosphate => Sedoheptulose 1,7-bisphosphate. Sedoheptulose 1,7-bisphosphate <=> Glycerone phosphate + D-Erythrose 4-phosphate (R01829, EC 4.1.2.13). Catalysed by fructose-bisphosphate aldolase, class I: aldocb, aldob, aldoca, aldoab.
Step 9: From the product of step 7: D-Erythrose 4-phosphate + D-Fructose 6-phosphate <=> Sedoheptulose 7-phosphate + D-Glyceraldehyde 3-phosphate. Reaction R08575 (taldo1), as in step 7 of module M00004.
Step 10: From the product of step 8: Sedoheptulose 1,7-bisphosphate => Sedoheptulose 7-phosphate. Reaction R01845. No gene is listed for this step.
Step 11: Sedoheptulose 7-phosphate + D-Glyceraldehyde 3-phosphate <=> D-Ribose 5-phosphate + D-Xylulose 5-phosphate. Reaction R01641 (tktb, 108236838, tkta), as in step 6 of module M00004.
Step 12: D-Ribose 5-phosphate <=> D-Ribulose 5-phosphate. Reaction R01056 (rpia), as in step 5 of module M00004.
Step 13: From the product of step 11: D-Xylulose 5-phosphate <=> D-Ribulose 5-phosphate. Reaction R01529 (rpe), as in step 4 of module M00004.
Step 14: D-Ribulose 5-phosphate => D-Ribulose 1,5-bisphosphate. Reaction R01523. No gene is listed for this step.

[Photorespiration (module M00532, partly present)]
Step 1: D-Ribulose 1,5-bisphosphate => 2-Phosphoglycolate + 3-Phospho-D-glycerate. Reaction R03140. No gene is listed for this step.
Step 2: 2-Phosphoglycolate => Glycolate. 2-Phosphoglycolate + H2O <=> Glycolate + Orthophosphate (R01334, EC 3.1.3.18). Catalysed by phosphoglycolate phosphatase: pgp (108237102).
Step 3: Glycolate + Oxygen <=> Glyoxylate + Hydrogen peroxide (R00475, EC 1.1.3.15). Catalysed by (S)-2-hydroxy-acid oxidase: hao2 (108244182), hao1 (108249831).
Step 4: Hydrogen peroxide => Oxygen. 2 Hydrogen peroxide <=> Oxygen + 2 H2O (R00009, EC 1.11.1.6). Catalysed by catalase: cat (108244113).
Step 5: From the product of step 3: Glyoxylate + L-Glutamate => 2-Oxoglutarate + Glycine. Glycine + 2-Oxoglutarate <=> Glyoxylate + L-Glutamate (R00372, EC 2.6.1.44). Catalysed by alanine-glyoxylate transaminase / (R)-3-amino-2-methylpropionate-pyruvate transaminase: agxt2 (108231105); alanine-glyoxylate transaminase / serine-glyoxylate transaminase / serine-pyruvate transaminase: agxtb (108239569), agxta (108241174).
  Alternative to step 5: Glyoxylate => Glycine. L-Alanine + Glyoxylate <=> Pyruvate + Glycine (R00369, EC 2.6.1.44). Catalysed by alanine-glyoxylate transaminase / (R)-3-amino-2-methylpropionate-pyruvate transaminase: agxt2; alanine-glyoxylate transaminase / serine-glyoxylate transaminase / serine-pyruvate transaminase: agxtb, agxta.
Step 6: Glycine => L-Serine. 5,10-Methylenetetrahydrofolate + Glycine + H2O <=> Tetrahydrofolate + L-Serine (R00945, EC 2.1.2.1). Catalysed by glycine hydroxymethyltransferase: shmt2 (108231703), 108236091, 108236240, 108236695.
Step 7: L-Serine + Glyoxylate <=> Hydroxypyruvate + Glycine (R00588, EC 2.6.1.45). Catalysed by alanine-glyoxylate transaminase / serine-glyoxylate transaminase / serine-pyruvate transaminase: agxtb, agxta.
Step 8: Hydroxypyruvate => D-Glycerate. Reaction R01388 or R01392. No gene is listed for this step.
Step 9: D-Glycerate => 3-Phospho-D-glycerate. Reaction R01514. No gene is listed for this step.
Step 10: From the product of step 7: Glycine => Ammonia. Reaction R01221 (gldc, dldh, amt, 108230145, gcshb), as in step 4 of module M00621.

[Malonate semialdehyde pathway, propanoyl-CoA => acetyl-CoA (module M00013, partly present)]
Step 1: Propanoyl-CoA => Propenoyl-CoA. Electron-transferring flavoprotein + Propanoyl-CoA <=> Reduced electron-transferring flavoprotein + Propenoyl-CoA (R04432, EC 1.3.8.1). Catalysed by butyryl-CoA dehydrogenase: acads (108244766). Alternatively: Propanoyl-CoA + Oxygen <=> Propenoyl-CoA + Hydrogen peroxide (R12356, EC 1.3.3.6). Catalysed by acyl-CoA oxidase: acox3 (108242282), acox1 (108248782).
Step 2: Propenoyl-CoA => 3-Hydroxypropionyl-CoA. 3-Hydroxypropionyl-CoA <=> Propenoyl-CoA + H2O (R03045, EC 4.2.1.17). Catalysed by enoyl-CoA hydratase: echs1 (108233980).
Step 3: 3-Hydroxypropionyl-CoA => 3-Hydroxypropanoate. 3-Hydroxypropanoate + CoA <=> 3-Hydroxypropionyl-CoA + H2O (R03158, EC 3.1.2.4). Catalysed by 3-hydroxyisobutyryl-CoA hydrolase: hibch (108247351).
Step 4: 3-Hydroxypropanoate => 3-Oxopropanoate. Reaction R01608. No gene is listed for this step.
Step 5: 3-Oxopropanoate => Acetyl-CoA. 3-Oxopropanoate + CoA + NAD+ <=> Acetyl-CoA + CO2 + NADH + H+ (R00705, EC 1.2.1.18, 1.2.1.27). Catalysed by malonate-semialdehyde dehydrogenase (acetylating) / methylmalonate-semialdehyde dehydrogenase: 108231883. Alternatively: 3-Oxopropanoate + CoA + NADP+ <=> Acetyl-CoA + CO2 + NADPH + H+ (R00706, EC 1.2.1.18). Catalysed by malonate-semialdehyde dehydrogenase (acetylating) / methylmalonate-semialdehyde dehydrogenase: 108231883.

[C4-dicarboxylic acid cycle, NAD - malic enzyme type (module M00171, partly present)]
Step 1: Phosphoenolpyruvate => Oxaloacetate. Reaction R00345. No gene is listed for this step.
Step 2: Oxaloacetate <=> L-Aspartate. L-Aspartate + 2-Oxoglutarate <=> Oxaloacetate + L-Glutamate (R00355, EC 2.6.1.1). Catalysed by aspartate aminotransferase, cytoplasmic: got1 (108234102), 108247449; aspartate aminotransferase, mitochondrial: 108251521.
Step 3: L-Aspartate <=> Oxaloacetate. Reaction R00355 (got1, 108247449, 108251521), as in step 2 of module M00171.
Step 4: Oxaloacetate <=> (S)-Malate. Reaction R00342 (mdh1ab, 108247105, mdh2), as in step 10 of module M00009.
Step 5: (S)-Malate <=> Pyruvate. (S)-Malate + NAD+ <=> Pyruvate + CO2 + NADH + H+ (R00214, EC 1.1.1.38). Catalysed by malate dehydrogenase (oxaloacetate-decarboxylating): me2 (108244820).
Step 6: Pyruvate <=> L-Alanine. L-Alanine + 2-Oxoglutarate <=> Pyruvate + L-Glutamate (R00258, EC 2.6.1.2). Catalysed by alanine transaminase: 108239663, gpt (108241703), si:ch211-217a12.1 (108243158), 108248349, 108248350.
Step 7: L-Alanine <=> Pyruvate. Reaction R00258 (108239663, gpt, si:ch211-217a12.1, 108248349, 108248350), as in step 6 of module M00171.
Step 8: Pyruvate => Phosphoenolpyruvate. Reaction R00206. No gene is listed for this step.

[Further reactions]
  Crotonoyl-CoA <=> (S)-3-Hydroxybutanoyl-CoA. (S)-3-Hydroxybutanoyl-CoA <=> Crotonoyl-CoA + H2O (R03026, EC 4.2.1.17). Catalysed by enoyl-CoA hydratase: echs1.
  Acetoacetyl-CoA <=> Acetyl-CoA. 2 Acetyl-CoA <=> CoA + Acetoacetyl-CoA (R00238, EC 2.3.1.9). Catalysed by acetyl-CoA C-acetyltransferase: acat2 (108233511), acat1 (108247968).
  (2S)-Ethylmalonyl-CoA <=> (2R)-Ethylmalonyl-CoA (R09979, EC 5.1.99.1). Catalysed by methylmalonyl-CoA/ethylmalonyl-CoA epimerase: mcee.
  Pyruvate => Oxaloacetate. ATP + Pyruvate + HCO3- <=> ADP + Orthophosphate + Oxaloacetate (R00344, EC 6.4.1.1). Catalysed by pyruvate carboxylase: pcxb (108234852).
  D-Glycerate => 2-Phospho-D-glycerate. D-Glycerate + ATP <=> 2-Phospho-D-glycerate + ADP (R08572, EC 2.7.1.165). Catalysed by glycerate 2-kinase: glyctk (108231114).
  Acetate => Acetyl-CoA. ATP + Acetate + CoA <=> AMP + Diphosphate + Acetyl-CoA (R00235, EC 6.2.1.1). Catalysed by acetyl-CoA synthetase: acss2l (108232769), acss1 (108242470), 108246748, acss2 (108250199).
  Glycerone => Glycerone phosphate. ATP + Glycerone <=> ADP + Glycerone phosphate (R01011, EC 2.7.1.29). Catalysed by triose/dihydroxyacetone kinase / FAD-AMP lyase (cyclizing): tkfc (108249671).
  (S)-Malate <=> Pyruvate + CO2. (S)-Malate + NADP+ <=> Pyruvate + CO2 + NADPH + H+ (R00216, EC 1.1.1.40). Catalysed by malate dehydrogenase (oxaloacetate-decarboxylating)(NADP+): me3 (108232473), me1 (108234141).
  D-Ribose 5-phosphate <=> 5-Phospho-alpha-D-ribose 1-diphosphate. ATP + D-Ribose 5-phosphate <=> AMP + 5-Phospho-alpha-D-ribose 1-diphosphate (R01049, EC 2.7.6.1). Catalysed by ribose-phosphate pyrophosphokinase: prps1b (108240508), 108246797.
  2-Oxoglutarate <=> L-Glutamate. L-Glutamate + NADP+ + H2O <=> 2-Oxoglutarate + Ammonia + NADPH + H+ (R00248, EC 1.4.1.3). Catalysed by glutamate dehydrogenase (NAD(P)+): 108246239, glud1b (108248828).
  Pyruvate => Acetyl-CoA. Pyruvate + CoA + NAD+ <=> Acetyl-CoA + CO2 + NADH + H+ (R00209, EC 1.2.1.104). Catalysed by pyruvate dehydrogenase E1 component subunit alpha: 108228673, pdha1a (108237003); pyruvate dehydrogenase E1 component subunit beta: pdhb (108243625); dihydrolipoyl dehydrogenase: dldh; pyruvate dehydrogenase E2 component (dihydrolipoyllysine-residue acetyltransferase): dlat (108236958).
  Butanoyl-CoA => Crotonoyl-CoA. Butanoyl-CoA + FAD <=> FADH2 + Crotonoyl-CoA (R01175, EC 1.3.3.6, 1.3.8.1). Catalysed by acyl-CoA oxidase: acox3, acox1; butyryl-CoA dehydrogenase: acads.
  2-Oxoglutarate => Succinyl-CoA. 2-Oxoglutarate + CoA + NAD+ <=> Succinyl-CoA + CO2 + NADH + H+ (R08549, EC 1.2.1.105). Catalysed by 2-oxoglutarate dehydrogenase E1 component: ogdha, ogdhb; dihydrolipoyl dehydrogenase: dldh; 2-oxoglutarate dehydrogenase E2 component (dihydrolipoamide succinyltransferase): dlst, 108242425.
  alpha-D-Glucose 6-phosphate <=> beta-D-Fructose 6-phosphate (R02740, EC 5.3.1.9). Catalysed by glucose-6-phosphate isomerase: gpia, gpib.
  L-Serine => Ammonia + Pyruvate. L-Serine <=> Pyruvate + Ammonia (R00220, EC 4.3.1.17, 4.3.1.19). Catalysed by threonine dehydratase: 108251486; L-serine/L-threonine ammonia-lyase: 108236463, sdsl (108247004).
  Ammonia => Carbamoyl phosphate. 2 ATP + Ammonia + CO2 + H2O <=> 2 ADP + Orthophosphate + Carbamoyl phosphate (R00149, EC 6.3.4.16). Catalysed by carbamoyl-phosphate synthase (ammonia): cps1 (108240446).
  D-Gluconic acid => 6-Phospho-D-gluconate. ATP + D-Gluconic acid <=> ADP + 6-Phospho-D-gluconate (R01737, EC 2.7.1.12). Catalysed by gluconokinase: 108234453.
  Formaldehyde => Formate. S-Formylglutathione + H2O <=> Formate + Glutathione (R00527, EC 3.1.2.12). Catalysed by S-formylglutathione hydrolase: esd (108247875).
  Formaldehyde => Formate. S-(Hydroxymethyl)glutathione + NAD+ <=> S-Formylglutathione + NADH + H+ (R06983, EC 1.1.1.284). Catalysed by S-(hydroxymethyl)glutathione dehydrogenase / alcohol dehydrogenase: 108236667, 108236668, 108241772, 108241773, 108241776, 108241777.
  D-Glucono-1,5-lactone => D-Gluconic acid. D-Glucono-1,5-lactone + H2O <=> D-Gluconic acid (R01519, EC 3.1.1.17). Catalysed by gluconolactonase: rgn (108250850).

[Modules complete in this genome]
  Serine biosynthesis, glycerate-3P => serine (M00020)
  Citrate cycle, first carbon oxidation, oxaloacetate => 2-oxoglutarate (M00010)
  Citrate cycle, second carbon oxidation, 2-oxoglutarate => oxaloacetate (M00011)
  Glycolysis, core module involving three-carbon compounds (M00002)
  Pentose phosphate pathway (Pentose phosphate cycle) (M00004)
  PRPP biosynthesis, ribose-5P => PRPP (M00005)
  Pentose phosphate pathway, oxidative phase, glucose-6P => ribulose-5P (M00006)
  Glycolysis (Embden-Meyerhof pathway), glucose => pyruvate (M00001)
  Pentose phosphate pathway, non-oxidative phase, fructose-6P => ribose-5P (M00007)
  Citrate cycle (TCA cycle, Krebs cycle) (M00009)
  Propanoyl-CoA metabolism, propanoyl-CoA => succinyl-CoA (M00741)
  Glycine cleavage system (M00621)
  Pyruvate oxidation, pyruvate => acetyl-CoA (M00307)
